# Nucleotide metabolism - Oryzias melastigma (Indian medaka)
KEGG pathway oml01232
Organism: Oryzias melastigma (Indian medaka) (Eukaryotes > Animals > Fishes > other Teleostei)
Genes are placed on KEGG's reference pathway by orthology. The organism may not use every step.
Class: Pathway map

[Deoxyribonucleotide biosynthesis, ADP/GDP/CDP/UDP => dATP/dGTP/dCTP/dUTP (module M00053, complete in this genome)]
Step 1: ADP => dADP. dADP + Thioredoxin disulfide + H2O <=> Thioredoxin + ADP (R02017, EC 1.17.4.1). Catalysed by ribonucleoside-diphosphate reductase subunit M1: 112143015, 112149636; ribonucleoside-diphosphate reductase subunit M2: 112158089, rrm2b (112162132).
Step 2: dADP <=> dATP. ATP + dADP <=> ADP + dATP (R01137, EC 2.7.4.6). Catalysed by nucleoside-diphosphate kinase: nme4 (112145872), nme3 (112147006), nme7 (112150469), nme6 (112158397), nme2b.1 (112162339); adenylate/nucleoside-diphosphate kinase: ak9 (112157771).
Step 3: New starting compound: GDP => dGDP. dGDP + Thioredoxin disulfide + H2O <=> GDP + Thioredoxin (R02019, EC 1.17.4.1). Catalysed by ribonucleoside-diphosphate reductase subunit M1: 112143015, 112149636; ribonucleoside-diphosphate reductase subunit M2: 112158089, rrm2b.
Step 4: dGDP <=> dGTP. ATP + dGDP <=> ADP + dGTP (R01857, EC 2.7.4.6). Catalysed by nucleoside-diphosphate kinase: nme4, nme3, nme7, nme6, nme2b.1; adenylate/nucleoside-diphosphate kinase: ak9.
Step 5: New starting compound: CDP => dCDP. dCDP + Thioredoxin disulfide + H2O <=> Thioredoxin + CDP (R02024, EC 1.17.4.1). Catalysed by ribonucleoside-diphosphate reductase subunit M1: 112143015, 112149636; ribonucleoside-diphosphate reductase subunit M2: 112158089, rrm2b.
Step 6: dCDP <=> dCTP. ATP + dCDP <=> ADP + dCTP (R02326, EC 2.7.4.6). Catalysed by nucleoside-diphosphate kinase: nme4, nme3, nme7, nme6, nme2b.1; adenylate/nucleoside-diphosphate kinase: ak9.
Step 7: New starting compound: UDP <=> dUDP. dUDP + Thioredoxin disulfide + H2O <=> Thioredoxin + UDP (R02018, EC 1.17.4.1). Catalysed by ribonucleoside-diphosphate reductase subunit M1: 112143015, 112149636; ribonucleoside-diphosphate reductase subunit M2: 112158089, rrm2b.
Step 8: dUDP <=> dUTP. ATP + dUDP <=> ADP + dUTP (R02331, EC 2.7.4.6). Catalysed by nucleoside-diphosphate kinase: nme4, nme3, nme7, nme6, nme2b.1; adenylate/nucleoside-diphosphate kinase: ak9.

[Adenine ribonucleotide degradation, AMP => Urate (module M00958, complete in this genome)]
Step 1: AMP => IMP. AMP + H2O <=> IMP + Ammonia (R00181, EC 3.5.4.6). Catalysed by AMP deaminase: 112145700, ampd3b (112152383), ampd2b (112159478), ampd1 (112159560), ampd3a (112160290).
Step 2: IMP => Inosine. IMP + H2O <=> Inosine + Orthophosphate (R01126, EC 3.1.3.5). Catalysed by 5'-nucleotidase: nt5c1aa (112136322), nt5c2b (112137284), 112139227, 112140729, 112141340, 112152427, nt5c1bb (112157650), nt5c2l1 (112163309); 5'-nucleotidase: nt5e (112158461), 112160022.
Step 3: From the substrate of step 1: AMP => Adenosine. AMP + H2O <=> Adenosine + Orthophosphate (R00183, EC 3.1.3.5). Catalysed by 5'-nucleotidase: nt5c1aa, nt5c2b, 112139227, 112140729, 112141340, 112152427, nt5c1bb, nt5c2l1; 5'-nucleotidase: nt5e, 112160022.
Step 4: Adenosine => Inosine. Adenosine + H2O <=> Inosine + Ammonia (R01560, EC 3.5.4.4). Catalysed by adenosine deaminase: ada (112158747); purine-nucleoside/S-methyl-5'-thioadenosine phosphorylase / adenosine deaminase: lacc1 (112154733); adenosine deaminase CECR1: ada2a (112152543), ada2b (112158302).
Step 5: Inosine <=> Hypoxanthine. Inosine + Orthophosphate <=> Hypoxanthine + alpha-D-Ribose 1-phosphate (R01863, EC 2.4.2.1). Catalysed by purine-nucleoside phosphorylase: pnp4b (112139350), pnp4a (112139955), pnp5b (112151491), pnp6 (112152874), pnp5a (112155646); purine-nucleoside/S-methyl-5'-thioadenosine phosphorylase / adenosine deaminase: lacc1.
Step 6: Hypoxanthine => Xanthine. Hypoxanthine + NAD+ + H2O <=> Xanthine + NADH + H+ (R01768, EC 1.17.1.4). Catalysed by xanthine dehydrogenase/oxidase: xdh (112156738). Alternatively: Hypoxanthine + Oxygen + H2O <=> Xanthine + Hydrogen peroxide (R01769, EC 1.17.3.2). Catalysed by xanthine dehydrogenase/oxidase: xdh.
Step 7: Xanthine => Urate. Xanthine + NAD+ + H2O <=> Urate + NADH + H+ (R02103, EC 1.17.1.4). Catalysed by xanthine dehydrogenase/oxidase: xdh. Alternatively: Xanthine + H2O + Oxygen <=> Urate + Hydrogen peroxide (R02107, EC 1.17.3.2). Catalysed by xanthine dehydrogenase/oxidase: xdh.

[Pyrimidine deoxyribonucleotide biosynthesis, UDP => dTTP (module M00938, complete in this genome)]
Step 1: UDP <=> dUDP. Reaction R02018 (112143015, 112149636, 112158089, rrm2b), as in step 7 of module M00053.
Step 2: dUDP <=> dUTP. Reaction R02331 (nme4, nme3, nme7, nme6, nme2b.1, ak9), as in step 8 of module M00053.
Step 3: dUTP => dUMP. dUTP + H2O <=> dUMP + Diphosphate (R02100, EC 3.6.1.23). Catalysed by dUTP diphosphatase: dut (112160629).
Step 4: dUMP => dTMP. dUMP + 5,10-Methylenetetrahydrofolate <=> Dihydrofolate + dTMP (R02101, EC 2.1.1.45). Catalysed by thymidylate synthase: tyms (112151196).
Step 5: dTMP => dTDP. ATP + dTMP <=> ADP + dTDP (R02094, EC 2.7.4.9). Catalysed by dTMP kinase: dtymk (112136971).
Step 6: dTDP <=> dTTP. ATP + dTDP <=> ADP + dTTP (R02093, EC 2.7.4.6). Catalysed by nucleoside-diphosphate kinase: nme4, nme3, nme7, nme6, nme2b.1; adenylate/nucleoside-diphosphate kinase: ak9.

[Adenine ribonucleotide biosynthesis, IMP => ADP,ATP (module M00049, complete in this genome)]
Step 1: IMP => N6-(1,2-Dicarboxyethyl)-AMP. GTP + IMP + L-Aspartate <=> GDP + Orthophosphate + N6-(1,2-Dicarboxyethyl)-AMP (R01135, EC 6.3.4.4). Catalysed by adenylosuccinate synthase: adss2l (112140585), adss1 (112142431), adss2 (112162129).
Step 2: N6-(1,2-Dicarboxyethyl)-AMP => AMP. N6-(1,2-Dicarboxyethyl)-AMP <=> Fumarate + AMP (R01083, EC 4.3.2.2). Catalysed by adenylosuccinate lyase: adsl (112146303).
Step 3: AMP <=> ADP. ATP + AMP <=> 2 ADP (R00127, EC 2.7.4.3). Catalysed by adenylate kinase: ak2 (112136960), ak7b (112142650), ak8 (112148937), ak4 (112150338), ak5 (112152209), 112157752, ak1 (112162759); adenylate kinase: ak6 (112137799); adenylate/nucleoside-diphosphate kinase: ak9. Alternatively: Nucleoside triphosphate + AMP <=> NDP + ADP (R00333, EC 2.7.4.10). Catalysed by nucleoside-triphosphate--adenylate kinase: ak3 (112162823).
Step 4: ADP <=> ATP. ATP + NDP <=> ADP + Nucleoside triphosphate (R00331, EC 2.7.4.6). Catalysed by nucleoside-diphosphate kinase: nme4, nme3, nme7, nme6, nme2b.1; adenylate/nucleoside-diphosphate kinase: ak9.

[Guanine ribonucleotide biosynthesis, IMP => GDP,GTP (module M00050, complete in this genome)]
Step 1: IMP => Xanthosine 5'-phosphate. IMP + NAD+ + H2O <=> Xanthosine 5'-phosphate + NADH + H+ (R01130, EC 1.1.1.205). Catalysed by IMP dehydrogenase: impdh1a (112152856), impdh1b (112152917), impdh2 (112159544).
Step 2: Xanthosine 5'-phosphate => GMP. ATP + Xanthosine 5'-phosphate + Ammonia <=> AMP + Diphosphate + GMP (R01230, EC 6.3.5.2). Catalysed by GMP synthase (glutamine-hydrolysing): gmps (112149477). Alternatively: ATP + Xanthosine 5'-phosphate + L-Glutamine + H2O <=> AMP + Diphosphate + GMP + L-Glutamate (R01231, EC 6.3.5.2). Catalysed by GMP synthase (glutamine-hydrolysing): gmps.
Step 3: GMP <=> GDP. ATP + GMP <=> ADP + GDP (R00332, EC 2.7.4.8). Catalysed by guanylate kinase: guk1a (112147277), guk1b (112150910).
Step 4: GDP <=> GTP. ATP + GDP <=> ADP + GTP (R00330, EC 2.7.4.6). Catalysed by nucleoside-diphosphate kinase: nme4, nme3, nme7, nme6, nme2b.1; adenylate/nucleoside-diphosphate kinase: ak9.

[Pyrimidine ribonucleotide biosynthesis, UMP => UDP/UTP,CDP/CTP (module M00052, complete in this genome)]
Step 1: UMP <=> UDP. ATP + UMP <=> ADP + UDP (R00158, EC 2.7.4.14). Catalysed by UMP-CMP kinase: cmpk1 (112144419); UMP-CMP kinase 2, mitochondrial: cmpk2 (112147681).
Step 2: UDP <=> UTP. ATP + UDP <=> ADP + UTP (R00156, EC 2.7.4.6). Catalysed by nucleoside-diphosphate kinase: nme4, nme3, nme7, nme6, nme2b.1; adenylate/nucleoside-diphosphate kinase: ak9.
Step 3: UTP => CTP. ATP + UTP + Ammonia <=> ADP + Orthophosphate + CTP (R00571, EC 6.3.4.2). Catalysed by CTP synthase: 112144066, ctps1a (112159635). Alternatively: ATP + UTP + L-Glutamine + H2O <=> ADP + Orthophosphate + CTP + L-Glutamate (R00573, EC 6.3.4.2). Catalysed by CTP synthase: 112144066, ctps1a.
Step 4: CTP <=> CDP. ATP + CDP <=> ADP + CTP (R00570, EC 2.7.4.6). Catalysed by nucleoside-diphosphate kinase: nme4, nme3, nme7, nme6, nme2b.1; adenylate/nucleoside-diphosphate kinase: ak9.

[Guanine ribonucleotide degradation, GMP => Urate (module M00959, complete in this genome)]
Step 1: GMP => Guanosine. GMP + H2O <=> Guanosine + Orthophosphate (R01227, EC 3.1.3.5). Catalysed by 5'-nucleotidase: nt5c1aa, nt5c2b, 112139227, 112140729, 112141340, 112152427, nt5c1bb, nt5c2l1; 5'-nucleotidase: nt5e, 112160022.
Step 2: Guanosine <=> Guanine. Guanosine + Orthophosphate <=> Guanine + alpha-D-Ribose 1-phosphate (R02147, EC 2.4.2.1). Catalysed by purine-nucleoside phosphorylase: pnp4b, pnp4a, pnp5b, pnp6, pnp5a; purine-nucleoside/S-methyl-5'-thioadenosine phosphorylase / adenosine deaminase: lacc1.
Step 3: Guanine => Xanthine. Guanine + H2O <=> Xanthine + Ammonia (R01676, EC 3.5.4.3). Catalysed by guanine deaminase: gda (112147898).
Step 4: Xanthine => Urate. Reaction R02103 (xdh), as in step 7 of module M00958. Alternatively: Reaction R02107 (xdh), as in step 7 of module M00958.

[Further reactions]
* ADP => AMP. ADP + H2O <=> AMP + Orthophosphate (R00122, EC 3.6.1.5). Catalysed by apyrase: entpd3 (112144083), entpd1 (112154116).
* Adenine <=> AMP. AMP + Diphosphate <=> Adenine + 5-Phospho-alpha-D-ribose 1-diphosphate (R00190, EC 2.4.2.7). Catalysed by adenine phosphoribosyltransferase: aprt (112138716).
* Hypoxanthine => IMP. IMP + Diphosphate <=> Hypoxanthine + 5-Phospho-alpha-D-ribose 1-diphosphate (R01132, EC 2.4.2.8). Catalysed by hypoxanthine phosphoribosyltransferase: hprt1l (112152736), hprt1 (112153539).
* GDP => GMP. GDP + H2O <=> GMP + Orthophosphate (R00328, EC 3.6.1.5, 3.6.1.6). Catalysed by apyrase: entpd3, entpd1; ectonucleoside triphosphate diphosphohydrolase 5/6: entpd5a (112145443), entpd5b (112158000), entpd6 (112161370); soluble calcium-activated nucleotidase 1: cant1b (112137424), cant1a (112146028); ectonucleoside triphosphate diphosphohydrolase 4: entpd4 (112148744).
* GMP => IMP. IMP + Ammonia + NADP+ <=> GMP + NADPH + H+ (R01134, EC 1.7.1.7). Catalysed by GMP reductase: gmpr2 (112155764), gmpr (112160277).
* Deoxyguanosine => dGMP. ATP + Deoxyguanosine <=> ADP + dGMP (R01967, EC 2.7.1.113). Catalysed by deoxycitidine/deoxyadenosine/deoxyguanosine kinase: 112141695, dck (112162744); deoxyguanosine kinase: 112147922.
* dGMP => Deoxyguanosine. dGMP + H2O <=> Deoxyguanosine + Orthophosphate (R01968, EC 3.1.3.5, 3.1.3.89). Catalysed by 5'-nucleotidase: nt5c1aa, nt5c2b, 112139227, 112140729, 112141340, 112152427, nt5c1bb, nt5c2l1; 5'-deoxynucleotidase: hddc2 (112158077); 5'-nucleotidase: nt5e, 112160022.
* Deoxyguanosine <=> Guanine. Deoxyguanosine + Orthophosphate <=> Guanine + 2-Deoxy-D-ribose 1-phosphate (R01969, EC 2.4.2.1). Catalysed by purine-nucleoside phosphorylase: pnp4b, pnp4a, pnp5b, pnp6, pnp5a.
* Guanine => GMP. GMP + Diphosphate <=> Guanine + 5-Phospho-alpha-D-ribose 1-diphosphate (R01229, EC 2.4.2.8). Catalysed by hypoxanthine phosphoribosyltransferase: hprt1l, hprt1.
* dGMP <=> dGDP. ATP + dGMP <=> ADP + dGDP (R02090, EC 2.7.4.8). Catalysed by guanylate kinase: guk1a, guk1b.
* CDP => CMP. CDP + H2O <=> CMP + Orthophosphate (R00514, EC 3.6.1.5). Catalysed by apyrase: entpd3, entpd1.
* UMP => Uridine. UMP + H2O <=> Uridine + Orthophosphate (R00963, EC 3.1.3.5). Catalysed by 5'-nucleotidase: nt5c1aa, nt5c2b, 112139227, 112140729, 112141340, 112152427, nt5c1bb, nt5c2l1; 5'-nucleotidase: nt5e, 112160022.
* Uridine => UMP. ATP + Uridine <=> ADP + UMP (R00964, EC 2.7.1.48). Catalysed by uridine kinase: uck2b (112147261), si:ch211-243j20.2 (112157731), uckl1a (112159023), uckl1b (112159779), uck1 (112162970).
* Uridine => UMP. GTP + Uridine <=> GDP + UMP (R00968, EC 2.7.1.48). Catalysed by uridine kinase: uck2b, si:ch211-243j20.2, uckl1a, uckl1b, uck1.
* Uridine <=> Uracil. Uridine + Orthophosphate <=> Uracil + alpha-D-Ribose 1-phosphate (R01876, EC 2.4.2.3). Catalysed by uridine phosphorylase: upp1 (112143144), upp2 (112155433).
* CMP => Cytidine. CMP + H2O <=> Cytidine + Orthophosphate (R00511, EC 3.1.3.5, 3.1.3.91). Catalysed by 5'-nucleotidase: nt5c1aa, nt5c2b, 112139227, 112140729, 112141340, 112152427, nt5c1bb, nt5c2l1; 5'-nucleotidase: nt5e, 112160022; 7-methylguanosine nucleotidase: nt5c3a (112136538), 112146632, 112153940.
* Cytidine => CMP. ATP + Cytidine <=> ADP + CMP (R00513, EC 2.7.1.48). Catalysed by uridine kinase: uck2b, si:ch211-243j20.2, uckl1a, uckl1b, uck1.
* CMP <=> CDP. ATP + CMP <=> ADP + CDP (R00512, EC 2.7.4.14). Catalysed by UMP-CMP kinase: cmpk1; UMP-CMP kinase 2, mitochondrial: cmpk2.
* Cytidine => CMP. GTP + Cytidine <=> GDP + CMP (R00517, EC 2.7.1.48). Catalysed by uridine kinase: uck2b, si:ch211-243j20.2, uckl1a, uckl1b, uck1.
* Cytidine => Uridine. Cytidine + H2O <=> Uridine + Ammonia (R01878, EC 3.5.4.5). Catalysed by cytidine deaminase: 112144795.
* dCTP => dCMP. dCTP + H2O <=> dCMP + Diphosphate (R01668, EC 3.6.1.12). Catalysed by dCTP diphosphatase: dctpp1 (112137346).
* dCMP => dUMP. dCMP + H2O <=> dUMP + Ammonia (R01663, EC 3.5.4.12). Catalysed by dCMP deaminase: dctd (112157394).
* dUMP => dUDP. ATP + dUMP <=> ADP + dUDP (R02098, EC 2.7.4.9). Catalysed by dTMP kinase: dtymk.
* dUMP => Deoxyuridine. dUMP + H2O <=> Deoxyuridine + Orthophosphate (R02102, EC 3.1.3.5, 3.1.3.89). Catalysed by 5'-nucleotidase: nt5c1aa, nt5c2b, 112139227, 112140729, 112141340, 112152427, nt5c1bb, nt5c2l1; 5'-deoxynucleotidase: hddc2; 5'-nucleotidase: nt5e, 112160022.
* Deoxyuridine => dUMP. ATP + Deoxyuridine <=> ADP + dUMP (R02099, EC 2.7.1.21). Catalysed by thymidine kinase: tk2 (112137300), tk1 (112137445).
* dCMP => Deoxycytidine. dCMP + H2O <=> Deoxycytidine + Orthophosphate (R01664, EC 3.1.3.5, 3.1.3.89). Catalysed by 5'-nucleotidase: nt5c1aa, nt5c2b, 112139227, 112140729, 112141340, 112152427, nt5c1bb, nt5c2l1; 5'-deoxynucleotidase: hddc2; 5'-nucleotidase: nt5e, 112160022.
* Deoxycytidine => dCMP. ATP + Deoxycytidine <=> ADP + dCMP (R01666, EC 2.7.1.74). Catalysed by deoxycitidine/deoxyadenosine/deoxyguanosine kinase: 112141695, dck.
* dCMP <=> dCDP. ATP + dCMP <=> ADP + dCDP (R01665, EC 2.7.4.14). Catalysed by UMP-CMP kinase: cmpk1; UMP-CMP kinase 2, mitochondrial: cmpk2.
* Deoxycytidine => Deoxyuridine. Deoxycytidine + H2O <=> Deoxyuridine + Ammonia (R02485, EC 3.5.4.5). Catalysed by cytidine deaminase: 112144795.
* dTMP => Thymidine. dTMP + H2O <=> Thymidine + Orthophosphate (R01569, EC 3.1.3.5, 3.1.3.89). Catalysed by 5'-nucleotidase: nt5c1aa, nt5c2b, 112139227, 112140729, 112141340, 112152427, nt5c1bb, nt5c2l1; 5'-deoxynucleotidase: hddc2; 5'-nucleotidase: nt5e, 112160022.
* Thymidine => dTMP. ATP + Thymidine <=> ADP + dTMP (R01567, EC 2.7.1.21). Catalysed by thymidine kinase: tk2, tk1.
* Thymidine <=> Thymine. Thymidine + Orthophosphate <=> Thymine + 2-Deoxy-D-ribose 1-phosphate (R01570, EC 2.4.2.4). Catalysed by thymidine phosphorylase: 112155577.
* dTDP => dTMP. dTDP + H2O <=> dTMP + Orthophosphate (R02092, EC 3.6.1.5). Catalysed by apyrase: entpd3, entpd1.
* dTTP => dTDP. dTTP + H2O <=> dTDP + Orthophosphate (R02095, EC 3.6.1.5). Catalysed by apyrase: entpd3, entpd1.
* dTTP => dTMP. dTTP + H2O <=> dTMP + Diphosphate (R11323, EC 3.6.1.9, 3.6.1.-). Catalysed by ectonucleotide pyrophosphatase/phosphodiesterase family member 1/3: enpp1 (112158523), 112162689; putative bifunctional nucleoside triphosphate pyrophosphatase / methyltransferase: asmtl (112155025).
* Adenosine <=> AMP. ATP + Adenosine <=> ADP + AMP (R00185, EC 2.7.1.20). Catalysed by adenosine kinase: adkb (112154414), adka (112162040).
* Adenosine <=> Adenine. Adenosine + Orthophosphate <=> Adenine + alpha-D-Ribose 1-phosphate (R01561, EC 2.4.2.1). Catalysed by purine-nucleoside phosphorylase: pnp4b, pnp4a, pnp5b, pnp6, pnp5a; purine-nucleoside/S-methyl-5'-thioadenosine phosphorylase / adenosine deaminase: lacc1.
* Xanthine => Xanthosine 5'-phosphate. Xanthosine 5'-phosphate + Diphosphate <=> Xanthine + 5-Phospho-alpha-D-ribose 1-diphosphate (R02142, EC 2.4.2.8). Catalysed by hypoxanthine phosphoribosyltransferase: hprt1l, hprt1.
* Xanthosine 5'-phosphate => Xanthosine. Xanthosine 5'-phosphate + H2O <=> Xanthosine + Orthophosphate (R02719, EC 3.1.3.5). Catalysed by 5'-nucleotidase: nt5c1aa, nt5c2b, 112139227, 112140729, 112141340, 112152427, nt5c1bb, nt5c2l1; 5'-nucleotidase: nt5e, 112160022.
* Xanthosine <=> Xanthine. Xanthosine + Orthophosphate <=> Xanthine + alpha-D-Ribose 1-phosphate (R02297, EC 2.4.2.1). Catalysed by purine-nucleoside phosphorylase: pnp4b, pnp4a, pnp5b, pnp6, pnp5a.
* ATP => ADP. ATP + H2O <=> ADP + Orthophosphate (R00086, EC 3.6.1.15, 3.6.1.5, 3.6.1.-). Catalysed by adenosinetriphosphatase: 112163516; apyrase: entpd3, entpd1; nucleoside-triphosphatase: ntpcr (112161465).
* ATP => AMP. ATP + H2O <=> AMP + Diphosphate (R00087, EC 3.6.1.9). Catalysed by ectonucleotide pyrophosphatase/phosphodiesterase family member 1/3: enpp1, 112162689.
* GTP => GDP. GTP + H2O <=> GDP + Orthophosphate (R00335, EC 3.6.1.5). Catalysed by apyrase: entpd3, entpd1.
* GTP => GMP. GTP + H2O <=> GMP + Diphosphate (R00426, EC 3.6.1.9). Catalysed by ectonucleotide pyrophosphatase/phosphodiesterase family member 1/3: enpp1, 112162689.
* UTP => UDP. UTP + H2O <=> UDP + Orthophosphate (R00159, EC 3.6.1.5). Catalysed by apyrase: entpd3, entpd1.
* UTP => UMP. UTP + H2O <=> UMP + Diphosphate (R00662, EC 3.6.1.9, 3.6.1.-). Catalysed by ectonucleotide pyrophosphatase/phosphodiesterase family member 1/3: enpp1, 112162689; putative bifunctional nucleoside triphosphate pyrophosphatase / methyltransferase: asmtl.
* CTP => CMP. CTP + H2O <=> CMP + Diphosphate (R00515, EC 3.6.1.9, 3.6.1.-). Catalysed by ectonucleotide pyrophosphatase/phosphodiesterase family member 1/3: enpp1, 112162689; putative bifunctional nucleoside triphosphate pyrophosphatase / methyltransferase: asmtl.
* CTP => CDP. CTP + H2O <=> CDP + Orthophosphate (R00569, EC 3.6.1.5). Catalysed by apyrase: entpd3, entpd1.
* XTP => Xanthosine 5'-phosphate. XTP + H2O <=> Xanthosine 5'-phosphate + Diphosphate (R02720, EC 3.6.1.66). Catalysed by XTP/dITP diphosphohydrolase: itpa (112142343).
* dIDP <=> dITP. ATP + dIDP <=> ADP + dITP (R03530, EC 2.7.4.6). Catalysed by nucleoside-diphosphate kinase: nme4, nme3, nme7, nme6, nme2b.1; adenylate/nucleoside-diphosphate kinase: ak9.
* dITP => 2'-Deoxyinosine 5'-phosphate. dITP + H2O <=> 2'-Deoxyinosine 5'-phosphate + Diphosphate (R03531, EC 3.6.1.66). Catalysed by XTP/dITP diphosphohydrolase: itpa.
* 2'-Deoxyinosine 5'-phosphate => Deoxyinosine. 2'-Deoxyinosine 5'-phosphate + H2O <=> Deoxyinosine + Orthophosphate (R12958, EC 3.1.3.5, 3.1.3.89). Catalysed by 5'-nucleotidase: nt5c1aa, nt5c2b, 112139227, 112140729, 112141340, 112152427, nt5c1bb, nt5c2l1; 5'-deoxynucleotidase: hddc2; 5'-nucleotidase: nt5e, 112160022.
* Deoxyinosine <=> Hypoxanthine. Deoxyinosine + Orthophosphate <=> Hypoxanthine + 2-Deoxy-D-ribose 1-phosphate (R02748, EC 2.4.2.1). Catalysed by purine-nucleoside phosphorylase: pnp4b, pnp4a, pnp5b, pnp6, pnp5a.
* dIDP => 2'-Deoxyinosine 5'-phosphate. dIDP + H2O <=> 2'-Deoxyinosine 5'-phosphate + Orthophosphate (R10235, EC 3.6.1.64). Catalysed by U8 snoRNA-decapping enzyme: zgc:103759 (112159327).
* ITP => IDP. ITP + H2O <=> IDP + Orthophosphate (R00719, EC 3.6.1.5). Catalysed by apyrase: entpd3, entpd1.
* IDP <=> ITP. ATP + IDP <=> ADP + ITP (R00722, EC 2.7.4.6). Catalysed by nucleoside-diphosphate kinase: nme4, nme3, nme7, nme6, nme2b.1; adenylate/nucleoside-diphosphate kinase: ak9.
* IDP => IMP. IDP + H2O <=> IMP + Orthophosphate (R00961, EC 3.6.1.5, 3.6.1.6, 3.6.1.64). Catalysed by apyrase: entpd3, entpd1; ectonucleoside triphosphate diphosphohydrolase 5/6: entpd5a, entpd5b, entpd6; soluble calcium-activated nucleotidase 1: cant1b, cant1a; ectonucleoside triphosphate diphosphohydrolase 4: entpd4; U8 snoRNA-decapping enzyme: zgc:103759.
* dAMP <=> dADP. ATP + dAMP <=> ADP + dADP (R01547, EC 2.7.4.3). Catalysed by adenylate kinase: ak2, ak7b, ak8, ak4, ak5, 112157752, ak1; adenylate kinase: ak6; adenylate/nucleoside-diphosphate kinase: ak9.
* dAMP => Deoxyadenosine. dAMP + H2O <=> Deoxyadenosine + Orthophosphate (R02088, EC 3.1.3.5, 3.1.3.89). Catalysed by 5'-nucleotidase: nt5c1aa, nt5c2b, 112139227, 112140729, 112141340, 112152427, nt5c1bb, nt5c2l1; 5'-deoxynucleotidase: hddc2; 5'-nucleotidase: nt5e, 112160022.
* Deoxyadenosine => dAMP. ATP + Deoxyadenosine <=> ADP + dAMP (R02089, EC 2.7.1.76). Catalysed by deoxycitidine/deoxyadenosine/deoxyguanosine kinase: 112141695, dck.
* Deoxyadenosine => Deoxyinosine. Deoxyadenosine + H2O <=> Deoxyinosine + Ammonia (R02556, EC 3.5.4.4). Catalysed by adenosine deaminase: ada; adenosine deaminase CECR1: ada2a, ada2b.
* Deoxyadenosine <=> Adenine. Deoxyadenosine + Orthophosphate <=> Adenine + 2-Deoxy-D-ribose 1-phosphate (R02557, EC 2.4.2.1). Catalysed by purine-nucleoside phosphorylase: pnp4b, pnp4a, pnp5b, pnp6, pnp5a.

[Modules complete in this genome]
* Adenine ribonucleotide biosynthesis, IMP => ADP,ATP (M00049)
* Guanine ribonucleotide biosynthesis, IMP => GDP,GTP (M00050)
* Pyrimidine ribonucleotide biosynthesis, UMP => UDP/UTP,CDP/CTP (M00052)
* Deoxyribonucleotide biosynthesis, ADP/GDP/CDP/UDP => dATP/dGTP/dCTP/dUTP (M00053)
* Pyrimidine deoxyribonucleotide biosynthesis, UDP => dTTP (M00938)
* Guanine ribonucleotide degradation, GMP => Urate (M00959)
* Adenine ribonucleotide degradation, AMP => Urate (M00958)
